# Metabolic pathways - Mesorhizobium sp. Pch-S (part 9 of 10)
KEGG pathway mesp01100
Organism: Mesorhizobium sp. Pch-S (Prokaryotes > Bacteria > Alphaproteobacteria > Mesorhizobium)
Derived from the reference map by orthology, which does not show that the pathway is active here.

## Further reactions
* (S)-Ureidoglycine <=> (S)-Ureidoglycolate. (S)-Ureidoglycine + H2O <=> (S)-Ureidoglycolate + Ammonia (R05554, EC 3.5.3.26). Catalysed by (S)-ureidoglycine aminohydrolase: C1M53_02920.
* (S)-Ureidoglycolate <=> Urea. (S)-Ureidoglycolate <=> Glyoxylate + Urea (R00776, EC 4.3.2.3). Catalysed by ureidoglycolate lyase: C1M53_02925.
* Urea <=> HCO3-. Urea + 2 H2O <=> HCO3- + 2 Ammonia (R13420, EC 3.5.1.5). Catalysed by urease subunit alpha: ureC (C1M53_03810); urease subunit beta: C1M53_03805; urease subunit gamma: C1M53_03795.
* HCO3- <=> CO2. HCO3- + H+ <=> CO2 + H2O (R10092, EC 4.2.1.1). Catalysed by carbonic anhydrase: C1M53_12555; carbonic anhydrase: C1M53_30285.
* Maltose <=> D-Glucose. Maltose + H2O <=> 2 D-Glucose (R00028, EC 3.2.1.20). Catalysed by alpha-glucosidase: C1M53_01045, C1M53_03105.
* S-Adenosyl-L-homocysteine <=> S-Inosyl-L-homocysteine. S-Adenosyl-L-homocysteine + H2O <=> S-Inosyl-L-homocysteine + Ammonia (R00193, EC 3.5.4.28). Catalysed by 5-methylthioadenosine/S-adenosylhomocysteine deaminase: C1M53_15660.
* 4a-Hydroxytetrahydrobiopterin <=> Dihydrobiopterin. 4a-Hydroxytetrahydrobiopterin <=> Dihydrobiopterin + H2O (R04734, EC 4.2.1.96). Catalysed by 4a-hydroxytetrahydrobiopterin dehydratase: C1M53_12135.
* Tetrahydrobiopterin <=> 7,8-Dihydrobiopterin. Tetrahydrobiopterin + NADP+ <=> 7,8-Dihydrobiopterin + NADPH + H+ (R11765, EC 1.5.1.3). Catalysed by dihydrofolate reductase: C1M53_22895.
* L-Ornithine <=> L-Proline. L-Ornithine <=> L-Proline + Ammonia (R00671, EC 4.3.1.12). Catalysed by ornithine cyclodeaminase: C1M53_04775, C1M53_19735.
* Naringenin <=> Naringenin 7-O-beta-D-glucoside. Naringenin 7-O-beta-D-glucoside + H2O <=> Naringenin + beta-D-Glucose (R13081, EC 3.2.1.21). Catalysed by beta-glucosidase: C1M53_08520, C1M53_18195.
* Tyramine <=> 4-Hydroxyphenylacetaldehyde. Tyramine + H2O + Oxygen <=> 4-Hydroxyphenylacetaldehyde + Ammonia + Hydrogen peroxide (R02382, EC 1.4.3.4). Catalysed by monoamine oxidase: C1M53_13720, C1M53_24600.
* (S)-4-Hydroxymandelonitrile <=> Dhurrin. Dhurrin + H2O <=> (S)-4-Hydroxymandelonitrile + beta-D-Glucose (R10035, EC 3.2.1.21). Catalysed by beta-glucosidase: C1M53_08520, C1M53_18195.
* Reduced FMN <=> FMN. Reduced FMN + NADP+ <=> FMN + NADPH + H+ (R05706, EC 1.5.1.38). Catalysed by FMN reductase: C1M53_06190, msuE.
* Reduced FMN <=> Dimethylbenzimidazole. Reduced FMN + Oxygen <=> Dimethylbenzimidazole + D-Erythrose 4-phosphate + H2O (R09083, EC 1.13.11.79). Catalysed by 5,6-dimethylbenzimidazole synthase: bluB (C1M53_01545).
* 2-Hydroxyhepta-2,4-dienedioate <=> 2,4-Dihydroxyhept-2-enedioate. 2-Hydroxyhepta-2,4-dienedioate + H2O <=> 2,4-Dihydroxyhept-2-enedioate (R06897, EC 4.2.1.-). Catalysed by 2-oxo-hept-3-ene-1,7-dioate hydratase: hpaH (C1M53_16500).
* 2-Oxohept-3-enedioate <=> 2,4-Dihydroxyhept-2-enedioate. 2-Oxohept-3-enedioate + H2O <=> 2,4-Dihydroxyhept-2-enedioate (R04132, EC 4.2.1.-). Catalysed by 2-oxo-hept-3-ene-1,7-dioate hydratase: hpaH.
* Methylamine <=> Formaldehyde. Methylamine + H2O + 2 Amicyanin <=> Formaldehyde + Ammonia + 2 Reduced amicyanin + 2 H+ (R00606, EC 1.4.9.1). Catalysed by methylamine dehydrogenase light chain: C1M53_03995; methylamine dehydrogenase heavy chain: C1M53_03980.
* Formaldehyde <=> Formate. Formaldehyde + NAD+ + H2O <=> Formate + NADH + H+ (R00604, EC 1.2.1.46). Catalysed by glutathione-independent formaldehyde dehydrogenase: fdhA (C1M53_23315).
* S-(Hydroxymethyl)glutathione <=> S-Formylglutathione. S-(Hydroxymethyl)glutathione + NAD+ <=> S-Formylglutathione + NADH + H+ (R06983, EC 1.1.1.284). Catalysed by S-(hydroxymethyl)glutathione dehydrogenase / alcohol dehydrogenase: C1M53_18870.
* S-Formylglutathione <=> Formate. S-Formylglutathione + H2O <=> Formate + Glutathione (R00527, EC 3.1.2.12). Catalysed by S-formylglutathione hydrolase: fghA (C1M53_18875).
* Methylamine <=> N-Methyl-L-glutamate. Methylamine + L-Glutamate <=> Ammonia + N-Methyl-L-glutamate (R01586, EC 2.1.1.21). Catalysed by methylamine---glutamate N-methyltransferase subunit A: C1M53_18715; methylamine---glutamate N-methyltransferase subunit B: C1M53_18720; methylamine---glutamate N-methyltransferase subunit C: C1M53_18725.
* N-Methyl-L-glutamate <=> Formaldehyde. N-Methyl-L-glutamate + Acceptor + H2O <=> L-Glutamate + Formaldehyde + Reduced acceptor (R00609, EC 1.5.99.5). Catalysed by methylglutamate dehydrogenase subunit B: C1M53_18740, C1M53_24260; methylglutamate dehydrogenase subunit C: C1M53_18745, C1M53_24255; methylglutamate dehydrogenase subunit D: C1M53_18750, C1M53_24250.
* Dimethylamine <=> Methylamine. Dimethylamine + H2O + Electron-transferring flavoprotein <=> Methylamine + Formaldehyde + Reduced electron-transferring flavoprotein (R01588, EC 1.5.8.1). Catalysed by dimethylamine/trimethylamine dehydrogenase: C1M53_02585.
* Trimethylamine <=> Dimethylamine. Trimethylamine + H2O + Electron-transferring flavoprotein <=> Dimethylamine + Formaldehyde + Reduced electron-transferring flavoprotein (R02511, EC 1.5.8.2). Catalysed by dimethylamine/trimethylamine dehydrogenase: C1M53_02585.
* Trimethylamine N-oxide <=> Dimethylamine. Trimethylamine N-oxide <=> Dimethylamine + Formaldehyde (R02512, EC 4.1.2.32). Catalysed by trimethylamine-oxide aldolase: C1M53_18780.
* Trimethylamine <=> Trimethylamine N-oxide. Trimethylamine + NADPH + H+ + Oxygen <=> Trimethylamine N-oxide + NADP+ + H2O (R05623, EC 1.14.13.148). Catalysed by trimethylamine monooxygenase: C1M53_18785.
* D-Galactaro-1,4-lactone <=> 5-Dehydro-4-deoxy-D-glucarate (R10847, EC 5.5.1.27). Catalysed by D-galactarolactone cycloisomerase: C1M53_17420.
* Molybdoenzyme molybdenum cofactor <=> Guanylyl molybdenum cofactor. Molybdoenzyme molybdenum cofactor + GTP <=> Guanylyl molybdenum cofactor + Diphosphate (R11581, EC 2.7.7.77). Catalysed by molybdenum cofactor guanylyltransferase: C1M53_28765.
* Ureidoacrylate <=> Aminoacrylate. Ureidoacrylate + H2O <=> Aminoacrylate + Carbamate (R09980, EC 3.5.1.110). Catalysed by ureidoacrylate peracid hydrolase: C1M53_19775.
* Dopamine <=> 3,4-Dihydroxyphenylacetaldehyde. Dopamine + H2O + Oxygen <=> 3,4-Dihydroxyphenylacetaldehyde + Ammonia + Hydrogen peroxide (R04300, EC 1.4.3.4). Catalysed by monoamine oxidase: C1M53_13720, C1M53_24600.
* 3-Methoxytyramine <=> 3-Methoxy-4-hydroxyphenylacetaldehyde. 3-Methoxytyramine + H2O + Oxygen <=> 3-Methoxy-4-hydroxyphenylacetaldehyde + Hydrogen peroxide + Ammonia (R04890, EC 1.4.3.4). Catalysed by monoamine oxidase: C1M53_13720, C1M53_24600.
* 5-Oxoproline <=> L-Glutamate. ATP + 5-Oxoproline + 2 H2O <=> ADP + Orthophosphate + L-Glutamate (R00251, EC 3.5.2.9). Catalysed by 5-oxoprolinase (ATP-hydrolysing): C1M53_22350; 5-oxoprolinase (ATP-hydrolysing) subunit A: C1M53_05055.
* Propanoate <=> Propanoyl-CoA. ATP + Propanoate + CoA <=> AMP + Diphosphate + Propanoyl-CoA (R00925, EC 6.2.1.1). Catalysed by acetyl-CoA synthetase: acs, C1M53_16580.
* Propanoate <=> Propanoyl phosphate. ATP + Propanoate <=> ADP + Propanoyl phosphate (R01353, EC 2.7.2.1). Catalysed by acetate kinase: C1M53_16080.
* D-Tagatose 6-phosphate <=> D-Tagatose 1,6-bisphosphate. D-Tagatose 6-phosphate + ATP <=> D-Tagatose 1,6-bisphosphate + ADP (R03236, EC 2.7.1.11). Catalysed by ATP-dependent phosphofructokinase / diphosphate-dependent phosphofructokinase: C1M53_03050.
* D-Tagatose 6-phosphate <=> D-Fructose 6-phosphate (R11623, EC 5.1.3.40). Catalysed by D-tagatose 6-phosphate 4-epimerase: C1M53_06330.
* myo-Inositol 4-phosphate <=> myo-Inositol. myo-Inositol 4-phosphate + H2O <=> myo-Inositol + Orthophosphate (R01186, EC 3.1.3.25). Catalysed by myo-inositol-1(or 4)-monophosphatase: C1M53_13500, C1M53_25660.
* Glycerone <=> Glycerone phosphate. Phosphoenolpyruvate + Glycerone <=> Pyruvate + Glycerone phosphate (R01012, EC 2.7.1.121). Catalysed by phosphoenolpyruvate---glycerone phosphotransferase subunit DhaK: C1M53_16405; phosphoenolpyruvate---glycerone phosphotransferase subunit DhaL: C1M53_16400.
* Agmatine <=> N-Carbamoylputrescine. Agmatine + H2O <=> N-Carbamoylputrescine + Ammonia (R01416, EC 3.5.3.12). Catalysed by agmatine deiminase: aguA (C1M53_07160), C1M53_17175, C1M53_17180.
* N-Carbamoylputrescine <=> Putrescine. N-Carbamoylputrescine + H2O <=> Putrescine + CO2 + Ammonia (R01152, EC 3.5.1.53). Catalysed by N-carbamoylputrescine amidase: aguB (C1M53_07140), aguB (C1M53_17170).
* 4-Aminobutyraldehyde <=> 4-Aminobutanoate. 4-Aminobutyraldehyde + NADP+ + H2O <=> 4-Aminobutanoate + NADPH + H+ (R01986, EC 1.2.1.3). Catalysed by aldehyde dehydrogenase (NAD+): C1M53_03060, C1M53_05335, C1M53_21185.
* 4-Aminobutyraldehyde <=> 4-Aminobutanoate. 4-Aminobutyraldehyde + NAD+ + H2O <=> 4-Aminobutanoate + NADH + H+ (R02549, EC 1.2.1.19, 1.2.1.3). Catalysed by aldehyde dehydrogenase (NAD+): C1M53_03060, C1M53_05335, C1M53_21185; aminobutyraldehyde dehydrogenase: C1M53_09410.
* Putrescine <=> N-Acetylputrescine. Acetyl-CoA + Putrescine <=> CoA + N-Acetylputrescine (R01154, EC 2.3.1.57). Catalysed by diamine N-acetyltransferase: C1M53_07645, C1M53_14135.
* Putrescine <=> 4-Aminobutyraldehyde. Putrescine + Pyruvate <=> 4-Aminobutyraldehyde + L-Alanine (R08714, EC 2.6.1.113). Catalysed by putrescine---pyruvate transaminase: C1M53_16545, C1M53_24500.
* L-Noradrenaline <=> 3,4-Dihydroxymandelaldehyde. L-Noradrenaline + H2O + Oxygen <=> 3,4-Dihydroxymandelaldehyde + Ammonia + Hydrogen peroxide (R02532, EC 1.4.3.4). Catalysed by monoamine oxidase: C1M53_13720, C1M53_24600.
* 3,4-Dihydroxymandelaldehyde <=> L-Adrenaline. L-Adrenaline + H2O + Oxygen <=> 3,4-Dihydroxymandelaldehyde + Methylamine + Hydrogen peroxide (R02919, EC 1.4.3.4). Catalysed by monoamine oxidase: C1M53_13720, C1M53_24600.
* L-Metanephrine <=> 3-Methoxy-4-hydroxyphenylglycolaldehyde. L-Metanephrine + H2O + Oxygen <=> 3-Methoxy-4-hydroxyphenylglycolaldehyde + Hydrogen peroxide + Methylamine (R04894, EC 1.4.3.4). Catalysed by monoamine oxidase: C1M53_13720, C1M53_24600.
* 3,4-Dihydroxymandelaldehyde <=> 3,4-Dihydroxyphenylethyleneglycol. 3,4-Dihydroxyphenylethyleneglycol + NAD+ <=> 3,4-Dihydroxymandelaldehyde + NADH + H+ (R04880, EC 1.1.1.1). Catalysed by alcohol dehydrogenase: C1M53_29005; S-(hydroxymethyl)glutathione dehydrogenase / alcohol dehydrogenase: C1M53_18870; alcohol dehydrogenase, propanol-preferring: C1M53_29005, C1M53_16150.
* L-Normetanephrine <=> 3-Methoxy-4-hydroxyphenylglycolaldehyde. L-Normetanephrine + H2O + Oxygen <=> 3-Methoxy-4-hydroxyphenylglycolaldehyde + Ammonia + Hydrogen peroxide (R04893, EC 1.4.3.4). Catalysed by monoamine oxidase: C1M53_13720, C1M53_24600.
* Creatinine <=> Creatine. Creatinine + H2O <=> Creatine (R01884, EC 3.5.2.10). Catalysed by creatinine amidohydrolase: C1M53_06105, C1M53_11115, C1M53_24165.
* Creatinine <=> N-Methylhydantoin. Creatinine + H2O <=> N-Methylhydantoin + Ammonia (R02922, EC 3.5.4.21). Catalysed by cytosine/creatinine deaminase: C1M53_07950, C1M53_24190.
* N-Methylhydantoin <=> N-Carbamoylsarcosine. ATP + N-Methylhydantoin + 2 H2O <=> ADP + Orthophosphate + N-Carbamoylsarcosine (R03187, EC 3.5.2.14). Catalysed by N-methylhydantoinase A: C1M53_05065, C1M53_10615; N-methylhydantoinase B: C1M53_05070, C1M53_10610.
* L-Glutamate 5-semialdehyde <=> L-Glutamate. L-Glutamate 5-semialdehyde + NAD+ + H2O <=> L-Glutamate + NADH + H+ (R00245, EC 1.2.1.88). Catalysed by RHH-type transcriptional regulator, proline utilization regulon repressor / proline dehydrogenase / delta 1-pyrroline-5-carboxylate dehydrogenase: C1M53_24685.
* 3'-Phosphoadenylyl sulfate <=> Adenylyl sulfate. 3'-Phosphoadenylyl sulfate + H2O <=> Adenylyl sulfate + Orthophosphate (R00508, EC 3.1.3.7). Catalysed by 3'(2'), 5'-bisphosphate nucleotidase: cysQ (C1M53_01120).
* Galactitol <=> D-Tagatose. Galactitol + NAD+ <=> D-Tagatose + NADH + H+ (R02928, EC 1.1.1.16). Catalysed by galactitol 2-dehydrogenase / sorbitol dehydrogenase: C1M53_05495.
* D-Tagatose <=> D-Tagatose 6-phosphate. ATP + D-Tagatose <=> ADP + D-Tagatose 6-phosphate (R02927, EC 2.7.1.101). Catalysed by tagatose kinase: C1M53_06335.
* Galactitol <=> Galactitol 1-phosphate. Galactitol + Protein N(pi)-phospho-L-histidine <=> Galactitol 1-phosphate + Protein histidine (R05570, EC 2.7.1.200). Catalysed by galactitol PTS system EIIA component: C1M53_18000; galactitol PTS system EIIB component: C1M53_18005; galactitol PTS system EIIC component: C1M53_17995.
* D-Galactose <=> D-Galactono-1,4-lactone. D-Galactose + NAD+ <=> D-Galactono-1,4-lactone + NADH + H+ (R01094, EC 1.1.1.48). Catalysed by D-galactose 1-dehydrogenase: C1M53_29965; galactose dehydrogenase: C1M53_10555.
* D-Galactose <=> D-Galactono-1,4-lactone. D-Galactose + NADP+ <=> D-Galactono-1,4-lactone + NADPH + H+ (R01097, EC 1.1.1.120, 1.1.1.48). Catalysed by D-galactose 1-dehydrogenase: C1M53_29965; galactose dehydrogenase: C1M53_10555.
* Raffinose <=> Sucrose. Raffinose + H2O <=> D-Galactose + Sucrose (R01103, EC 3.2.1.22). Catalysed by alpha-galactosidase: C1M53_04940, C1M53_28920.
* Melibiose <=> D-Glucose. Melibiose + H2O <=> D-Galactose + D-Glucose (R01101, EC 3.2.1.22). Catalysed by alpha-galactosidase: C1M53_04940, C1M53_28920.
* D-Gal alpha 1->6D-Gal alpha 1->6D-Glucose <=> D-Galactose. D-Gal alpha 1->6D-Gal alpha 1->6D-Glucose + H2O <=> D-Galactose + Melibiose (R05549, EC 3.2.1.22). Catalysed by alpha-galactosidase: C1M53_04940, C1M53_28920.
* Raffinose <=> Stachyose. Stachyose + H2O <=> Raffinose + D-Galactose (R03634, EC 3.2.1.22). Catalysed by alpha-galactosidase: C1M53_04940, C1M53_28920.
* sn-Glycerol 3-phosphate <=> Glycerone phosphate. sn-Glycerol 3-phosphate + NAD+ <=> Glycerone phosphate + NADH + H+ (R00842, EC 1.1.1.94). Catalysed by glycerol-3-phosphate dehydrogenase (NAD(P)+): C1M53_12420.
* sn-Glycerol 3-phosphate <=> Glycerone phosphate. sn-Glycerol 3-phosphate + NADP+ <=> Glycerone phosphate + NADPH + H+ (R00844, EC 1.1.1.94). Catalysed by glycerol-3-phosphate dehydrogenase (NAD(P)+): C1M53_12420.
* sn-Glycerol 3-phosphate <=> Glycerol. ATP + Glycerol <=> ADP + sn-Glycerol 3-phosphate (R00847, EC 2.7.1.30). Catalysed by glycerol kinase: glpK (C1M53_25390).
* sn-Glycerol 3-phosphate <=> Glycerone phosphate. sn-Glycerol 3-phosphate + FAD <=> Glycerone phosphate + FADH2 (R00848, EC 1.1.5.3). Catalysed by glycerol-3-phosphate dehydrogenase: C1M53_03770, C1M53_25355.
* sn-Glycerol 3-phosphate <=> 1-Acyl-sn-glycerol 3-phosphate. Acyl phosphate + sn-Glycerol 3-phosphate <=> 1-Acyl-sn-glycerol 3-phosphate + Orthophosphate (R12241, EC 2.3.1.275). Catalysed by acyl phosphate:glycerol-3-phosphate acyltransferase: C1M53_17855, C1M53_26795.
* 1,2-Diacyl-sn-glycerol <=> Phosphatidate. ATP + 1,2-Diacyl-sn-glycerol <=> ADP + Phosphatidate (R02240, EC 2.7.1.107). Catalysed by diacylglycerol kinase (ATP): C1M53_28525; diacylglycerol kinase (ATP): C1M53_20315.
* N-Acetyl-D-glucosamine 6-phosphate <=> D-Glucosamine 6-phosphate. N-Acetyl-D-glucosamine 6-phosphate + H2O <=> D-Glucosamine 6-phosphate + Acetate (R02059, EC 3.5.1.25). Catalysed by N-acetylglucosamine-6-phosphate deacetylase: nagA (C1M53_10670).
* N-Acetyl-D-glucosamine 6-phosphate <=> N-Acetylmuramic acid 6-phosphate. (R)-Lactate + N-Acetyl-D-glucosamine 6-phosphate <=> N-Acetylmuramic acid 6-phosphate + H2O (R08555, EC 4.2.1.126). Catalysed by N-acetylmuramic acid 6-phosphate etherase: C1M53_10650.
* Lactosylceramide <=> Globotriaosylceramide. H2O + Globotriaosylceramide <=> D-Galactose + Lactosylceramide (R05961, EC 3.2.1.22). Catalysed by alpha-galactosidase: C1M53_04940, C1M53_28920.
* Globotriaosylceramide <=> Globoside. H2O + Globoside <=> N-Acetyl-D-galactosamine + Globotriaosylceramide (R05963, EC 3.2.1.52). Catalysed by hexosaminidase: C1M53_21850.
* GM3 <=> GM2. GM2 + H2O <=> GM3 + N-Acetyl-D-galactosamine (R06004, EC 3.2.1.52). Catalysed by hexosaminidase: C1M53_21850.
* 5-Dehydro-4-deoxy-D-glucuronate <=> (4S)-4,6-Dihydroxy-2,5-dioxohexanoate (R04383, EC 5.3.1.17). Catalysed by 4-deoxy-L-threo-5-hexosulose-uronate ketol-isomerase: C1M53_04210.
* 4-Deoxy-L-threo-hex-4-enopyranuronate <=> 5-Dehydro-4-deoxy-D-glucuronate (R13196, EC 4.2.99.25). Catalysed by unsaturated pyranuronate lyase: C1M53_04200.
* CDP-diacylglycerol <=> Phosphatidylglycerophosphate. CDP-diacylglycerol + sn-Glycerol 3-phosphate <=> CMP + Phosphatidylglycerophosphate (R01801, EC 2.7.8.5). Catalysed by CDP-diacylglycerol---glycerol-3-phosphate 3-phosphatidyltransferase: pgsA (C1M53_26120).
* CDP-diacylglycerol + Phosphatidylglycerol <=> Cardiolipin. Phosphatidylglycerol + CDP-diacylglycerol <=> Cardiolipin + CMP (R02030, EC 2.7.8.41). Catalysed by cardiolipin synthase (CMP-forming): C1M53_26230.
* D-Glucose 6-phosphate <=> D-Glucose. ATP + D-Glucose <=> ADP + D-Glucose 6-phosphate (R00299, EC 2.7.1.2). Catalysed by glucokinase: C1M53_10475.
* D-Glucose 6-phosphate <=> D-Fructose 6-phosphate (R00771, EC 5.3.1.9). Catalysed by glucose-6-phosphate isomerase: C1M53_09200.
* D-Ornithine <=> 5-Amino-2-oxopentanoic acid. D-Ornithine + 2-Oxo acid <=> 5-Amino-2-oxopentanoic acid + D-Amino acid (R02459, EC 2.6.1.21). Catalysed by D-alanine transaminase: C1M53_27265.
* Lactosylceramide sulfate <=> Gangliotriaosylceramide-II3 sulfate. Gangliotriaosylceramide-II3 sulfate + H2O <=> Lactosylceramide sulfate + N-Acetyl-D-galactosamine (R12963, EC 3.2.1.52). Catalysed by hexosaminidase: C1M53_21850.
* Glutathione <=> Cys-Gly. Glutathione + H2O <=> Cys-Gly + L-Glutamate (R00494, EC 3.4.19.13). Catalysed by gamma-glutamyltranspeptidase / glutathione hydrolase: C1M53_29545.
* Cys-Gly <=> Glycine + L-Cysteine. Cys-Gly + H2O <=> L-Cysteine + Glycine (R00899, EC 3.4.11.1, 3.4.11.2). Catalysed by leucyl aminopeptidase: C1M53_01795, C1M53_02525, C1M53_19225, C1M53_26075; aminopeptidase N: C1M53_00720.
* Glutathione <=> (5-L-Glutamyl)-L-amino acid. Glutathione + L-Amino acid <=> Cys-Gly + (5-L-Glutamyl)-L-amino acid (R01262, EC 2.3.2.2). Catalysed by gamma-glutamyltranspeptidase / glutathione hydrolase: C1M53_29545.
* Glutathione <=> R-S-Glutathione. RX + Glutathione <=> Halide + R-S-Glutathione (R03522, EC 2.5.1.18). Catalysed by glutathione S-transferase: C1M53_02350, C1M53_10305, C1M53_10455, C1M53_10695, C1M53_16745, C1M53_20450, C1M53_22125, C1M53_26100, C1M53_26195, C1M53_28815, C1M53_31140.
* R-S-Glutathione <=> R-S-Cysteinylglycine. R-S-Glutathione + H2O <=> R-S-Cysteinylglycine + L-Glutamate (R03916, EC 2.3.2.2). Catalysed by gamma-glutamyltranspeptidase / glutathione hydrolase: C1M53_29545.
* R-S-Cysteinylglycine <=> S-Substituted L-cysteine. R-S-Cysteinylglycine + H2O <=> S-Substituted L-cysteine + Glycine (R04951, EC 3.4.11.1, 3.4.11.2). Catalysed by leucyl aminopeptidase: C1M53_01795, C1M53_02525, C1M53_19225, C1M53_26075; aminopeptidase N: C1M53_00720.
* Glutathione disulfide <=> Glutathione. 2 Glutathione + NADP+ <=> Glutathione disulfide + NADPH + H+ (R00115, EC 1.8.1.7). Catalysed by glutathione reductase (NADPH): gor (C1M53_28580).
* Glutathione <=> 5-Oxoproline + Cys-Gly. Glutathione <=> Cys-Gly + 5-Oxoproline (R11861, EC 4.3.2.7). Catalysed by glutathione-specific gamma-glutamylcyclotransferase: C1M53_14235.
* Glutathione disulfide <=> Glutathione. Hydrogen peroxide + 2 Glutathione <=> Glutathione disulfide + 2 H2O (R00274, EC 1.11.1.9). Catalysed by glutathione peroxidase: C1M53_27490.
* Glutathione disulfide <=> Glutathione. 2 Glutathione + ROOH <=> Glutathione disulfide + H2O + ROH (R12578, EC 1.11.1.27). Catalysed by glutaredoxin/glutathione-dependent peroxiredoxin: C1M53_01400.
* L-Fuculose 1-phosphate <=> Glycerone phosphate. L-Fuculose 1-phosphate <=> Glycerone phosphate + (S)-Lactaldehyde (R02262, EC 4.1.2.17). Catalysed by L-fuculose-phosphate aldolase: C1M53_05715, C1M53_08620.
* L-Fucose <=> L-Fucono-1,5-lactone. L-Fucose + NAD+ <=> L-Fucono-1,5-lactone + NADH + H+ (R08926, EC 1.1.1.122). Catalysed by D-threo-aldose 1-dehydrogenase: C1M53_16640.
* Nitroalkane <=> Nitrite. Ethylnitronate + Oxygen + Reduced FMN <=> Acetaldehyde + Nitrite + FMN + H2O (R00025, EC 1.13.12.16). Catalysed by nitronate monooxygenase: C1M53_06585.
* Peptide <=> L-Proline. Peptide + H2O <=> L-Proline + Peptide (R00135, EC 3.4.11.5). Catalysed by proline iminopeptidase: pip (C1M53_00365).
* 4-Hydroxy-2-oxoglutarate <=> Glyoxylate. 4-Hydroxy-2-oxoglutarate <=> Pyruvate + Glyoxylate (R00470, EC 4.1.3.42). Catalysed by 2-dehydro-3-deoxyphosphogluconate aldolase / (4S)-4-hydroxy-2-oxoglutarate aldolase: C1M53_18060.
* L-Asparagine <=> L-Aspartate. L-Asparagine + H2O <=> L-Aspartate + Ammonia (R00485, EC 3.5.1.1). Catalysed by L-asparaginase / beta-aspartyl-peptidase: C1M53_06090.
* Formamide <=> Ammonia. Formamide + H2O <=> Formate + Ammonia (R00524, EC 3.5.1.49). Catalysed by formamidase: C1M53_28350.
* Nitrile <=> Ammonia. Nitrile + 2 H2O <=> Carboxylate + Ammonia (R00540, EC 3.5.5.1). Catalysed by nitrilase: C1M53_21400.
* L-Asparagine <=> L-Aspartate. ATP + L-Aspartate + L-Glutamine + H2O <=> AMP + Diphosphate + L-Asparagine + L-Glutamate (R00578, EC 6.3.5.4). Catalysed by asparagine synthase (glutamine-hydrolysing): asnB (C1M53_16470), C1M53_20955.
* ITP <=> IMP. ITP + H2O <=> IMP + Diphosphate (R00720, EC 3.6.1.66). Catalysed by XTP/dITP diphosphohydrolase: rdgB; nucleoside triphosphate diphosphatase: C1M53_27285.
* ITP <=> IDP. ATP + IDP <=> ADP + ITP (R00722, EC 2.7.4.6). Catalysed by nucleoside-diphosphate kinase: C1M53_26140.
* Ethanol <=> Acetaldehyde. Ethanol + NAD+ <=> Acetaldehyde + NADH + H+ (R00754, EC 1.1.1.1). Catalysed by alcohol dehydrogenase: C1M53_29005; S-(hydroxymethyl)glutathione dehydrogenase / alcohol dehydrogenase: C1M53_18870; alcohol dehydrogenase, propanol-preferring: C1M53_29005, C1M53_16150.
* Mannitol <=> D-Fructose. Mannitol + NAD+ <=> D-Fructose + NADH + H+ (R00868, EC 1.1.1.67). Catalysed by mannitol 2-dehydrogenase: C1M53_05490.
* D-Sorbitol <=> D-Fructose. D-Sorbitol + NAD+ <=> D-Fructose + NADH + H+ (R00875, EC 1.1.1.-). Catalysed by galactitol 2-dehydrogenase / sorbitol dehydrogenase: C1M53_05495.
* D-Ribose <=> D-Ribose 5-phosphate. ATP + D-Ribose <=> ADP + D-Ribose 5-phosphate (R01051, EC 2.7.1.15). Catalysed by ribokinase: C1M53_17040.
* O-Acetyl-L-homoserine <=> L-Homocysteine. O-Acetyl-L-homoserine + Hydrogen sulfide <=> L-Homocysteine + Acetate (R01287, EC 2.5.1.49). Catalysed by O-acetylhomoserine (thiol)-lyase: C1M53_00080, C1M53_03515.
* Acyl-[acyl-carrier protein] <=> trans-2,3-Dehydroacyl-[acyl-carrier protein]. Acyl-[acyl-carrier protein] + NADP+ <=> trans-2,3-Dehydroacyl-[acyl-carrier protein] + NADPH + H+ (R01404, EC 1.3.1.10). Catalysed by enoyl-[acyl-carrier protein] reductase I: C1M53_01600, C1M53_01935.
* 5-Methylcytosine <=> Thymine. 5-Methylcytosine + H2O <=> Thymine + Ammonia (R01411, EC 3.5.4.1). Catalysed by cytosine/creatinine deaminase: C1M53_07950, C1M53_24190.
* D-Xylonate <=> 2-Dehydro-3-deoxy-D-xylonate. D-Xylonate <=> 2-Dehydro-3-deoxy-D-xylonate + H2O (R02429, EC 4.2.1.82). Catalysed by xylonate dehydratase: C1M53_09305.
* D-Xylose <=> D-Xylulose (R01432, EC 5.3.1.5). Catalysed by xylose isomerase: xylA.
* Cob(I)alamin <=> Cobamide coenzyme. ATP + Cob(I)alamin <=> Triphosphate + Cobamide coenzyme (R01492, EC 2.5.1.17). Catalysed by cob(I)alamin adenosyltransferase: C1M53_14945; cob(I)alamin adenosyltransferase: cobO.
* Deoxycytidine <=> dCMP. dCMP + H2O <=> Deoxycytidine + Orthophosphate (R01664, EC 3.1.3.5, 3.1.3.89). Catalysed by 5'/3'-nucleotidase: C1M53_29350; 5'-nucleotidase: C1M53_00435; 5'-nucleotidase / UDP-sugar diphosphatase: C1M53_17985.
* Pyridoxal <=> Pyridoxamine. Pyridoxamine + H2O + Oxygen <=> Pyridoxal + Ammonia + Hydrogen peroxide (R01710, EC 1.4.3.5). Catalysed by pyridoxamine 5'-phosphate oxidase: pdxH.
* Pyridoxal <=> Pyridoxine. Pyridoxine + Oxygen <=> Pyridoxal + Hydrogen peroxide (R01711, EC 1.1.3.12, 1.4.3.5). Catalysed by pyridoxamine 5'-phosphate oxidase: pdxH; pyridoxine 4-oxidase: C1M53_04640.
* (R)-S-Lactoylglutathione <=> (R)-Lactate. (R)-S-Lactoylglutathione + H2O <=> Glutathione + (R)-Lactate (R01736, EC 3.1.2.6). Catalysed by hydroxyacylglutathione hydrolase: gloB (C1M53_14190), C1M53_20195.
* O-Acetyl-L-homoserine <=> L-Homoserine. Acetyl-CoA + L-Homoserine <=> CoA + O-Acetyl-L-homoserine (R01776, EC 2.3.1.31). Catalysed by homoserine O-acetyltransferase/O-succinyltransferase: C1M53_09130; homoserine O-succinyltransferase/O-acetyltransferase: C1M53_14215.
* D-Glucosamine <=> D-Glucosamine 6-phosphate. ATP + D-Glucosamine <=> ADP + D-Glucosamine 6-phosphate (R01961, EC 2.7.1.8). Catalysed by glucosamine kinase: C1M53_10655.
* O-Acetyl-L-homoserine <=> L-Homocysteine. O-Acetyl-L-homoserine + Thiosulfate + Thioredoxin + H+ <=> L-Homocysteine + Sulfite + Thioredoxin disulfide + Acetate (R02026). Catalysed by O-acetylhomoserine (thiol)-lyase: C1M53_00080, C1M53_03515.
* Imidazole-4-acetaldehyde <=> Imidazole-4-acetate. Imidazole-4-acetaldehyde + NAD+ + H2O <=> Imidazole-4-acetate + NADH + H+ (R04065, EC 1.2.1.3). Catalysed by aldehyde dehydrogenase (NAD+): C1M53_03060, C1M53_05335, C1M53_21185.
* N-Methylhistamine <=> Methylimidazole acetaldehyde. N-Methylhistamine + H2O + Oxygen <=> Methylimidazole acetaldehyde + Ammonia + Hydrogen peroxide (R04674, EC 1.4.3.4). Catalysed by monoamine oxidase: C1M53_13720, C1M53_24600.
* Mannitol <=> D-Mannitol 1-phosphate. D-Mannitol 1-phosphate + H2O <=> Mannitol + Orthophosphate (R02167, EC 3.1.3.22). Catalysed by mannitol-1-/sugar-/sorbitol-6-phosphatase: C1M53_24220.
* Nicotinamide-beta-riboside <=> Nicotinamide. Nicotinamide-beta-riboside + Orthophosphate <=> Nicotinamide + alpha-D-Ribose 1-phosphate (R02294, EC 2.4.2.1). Catalysed by purine-nucleoside phosphorylase: C1M53_17555.
* Nicotinamide-beta-riboside <=> Nicotinamide D-ribonucleotide. Nicotinamide D-ribonucleotide + H2O <=> Nicotinamide-beta-riboside + Orthophosphate (R02323, EC 3.1.3.5). Catalysed by 5'/3'-nucleotidase: C1M53_29350; 5'-nucleotidase / UDP-sugar diphosphatase: C1M53_17985.
* Nicotinamide D-ribonucleotide <=> NAD+. NAD+ + H2O <=> AMP + Nicotinamide D-ribonucleotide (R00103, EC 3.6.1.22, 3.6.1.9). Catalysed by NAD+ diphosphatase: C1M53_11170; nucleoside triphosphate diphosphatase: C1M53_27285.
* Nicotinamide D-ribonucleotide <=> NAD+. ATP + Nicotinamide D-ribonucleotide <=> Diphosphate + NAD+ (R00137, EC 2.7.7.18). Catalysed by nicotinate-nucleotide adenylyltransferase: C1M53_13115.
* Nicotinamide D-ribonucleotide <=> Nicotinate D-ribonucleotide. Nicotinamide D-ribonucleotide + H2O <=> Nicotinate D-ribonucleotide + Ammonia (R02322, EC 3.5.1.42). Catalysed by nicotinamide-nucleotide amidase: C1M53_27230.
* L-Rhamnose <=> L-Rhamnulose (R02437, EC 5.3.1.14). Catalysed by L-rhamnose isomerase / sugar isomerase: rhaI (C1M53_08625).
* L-Rhamnofuranose <=> L-Rhamnono-1,4-lactone. L-Rhamnofuranose + NAD+ <=> L-Rhamnono-1,4-lactone + NADH + H+ (R03942, EC 1.1.1.173). Catalysed by L-rhamnose 1-dehydrogenase: C1M53_17345.
* L-Rhamnonate <=> 2-Dehydro-3-deoxy-L-rhamnonate. L-Rhamnonate <=> 2-Dehydro-3-deoxy-L-rhamnonate + H2O (R03774, EC 4.2.1.90). Catalysed by L-rhamnonate dehydratase: C1M53_17340.
* 2-Dehydro-3-deoxy-L-rhamnonate <=> 2,4-Diketo-3-deoxy-L-fuconate. 2-Dehydro-3-deoxy-L-rhamnonate + NAD+ <=> 2,4-Diketo-3-deoxy-L-fuconate + NADH + H+ (R11339, EC 1.1.1.401). Catalysed by 2-dehydro-3-deoxy-L-rhamnonate dehydrogenase (NAD+): C1M53_17335, C1M53_28885.
* 2,4-Diketo-3-deoxy-L-fuconate <=> (S)-Lactate. 2,4-Diketo-3-deoxy-L-fuconate + H2O <=> (S)-Lactate + Pyruvate (R10691, EC 3.7.1.26). Catalysed by 2,4-didehydro-3-deoxy-L-rhamnonate hydrolase: C1M53_07805, C1M53_12830, C1M53_17330.
* Deoxycytidine <=> Deoxyuridine. Deoxycytidine + H2O <=> Deoxyuridine + Ammonia (R02485, EC 3.5.4.5). Catalysed by cytidine deaminase: cdd.
* Deoxyuridine <=> dUMP. ATP + Deoxyuridine <=> ADP + dUMP (R02099, EC 2.7.1.21). Catalysed by thymidine kinase: C1M53_19870.
* Deoxyuridine <=> dUMP. dUMP + H2O <=> Deoxyuridine + Orthophosphate (R02102, EC 3.1.3.5, 3.1.3.89). Catalysed by 5'/3'-nucleotidase: C1M53_29350; 5'-nucleotidase: C1M53_00435; 5'-nucleotidase / UDP-sugar diphosphatase: C1M53_17985.
* Deoxyuridine <=> Uracil. Deoxyuridine + Orthophosphate <=> Uracil + 2-Deoxy-D-ribose 1-phosphate (R02484, EC 2.4.2.3, 2.4.2.4, 2.4.2.1). Catalysed by uridine phosphorylase: C1M53_05730; thymidine phosphorylase: deoA; purine-nucleoside phosphorylase: C1M53_17555.
* (R)-Lactaldehyde <=> Methylglyoxal. (R)-Lactaldehyde + NAD+ <=> Methylglyoxal + NADH + H+ (R02527, EC 1.1.1.79). Catalysed by glyoxylate/hydroxypyruvate reductase: C1M53_11220.
* (R)-S-Lactoylglutathione <=> Methylglyoxal. (R)-S-Lactoylglutathione <=> Glutathione + Methylglyoxal (R02530, EC 4.4.1.5). Catalysed by lactoylglutathione lyase: C1M53_28300, gloA (C1M53_30335).
* beta-D-Fructose 6-phosphate <=> alpha-D-Glucose 6-phosphate. alpha-D-Glucose 6-phosphate <=> beta-D-Fructose 6-phosphate (R02740, EC 5.3.1.9). Catalysed by glucose-6-phosphate isomerase: C1M53_09200.
